Nicotinate and nicotinamide metabolism in Filifactor alocis ATCC 35896
Subsystem of KBase model GCF_000163895.2, a genome-scale metabolic model of Filifactor alocis ATCC 35896. It holds 11 reactions and 10 genes.
The model file names no subsystems; reactions are grouped by the subsystem or pathway that their identifiers have in BiGG, VMH, KEGG or MetaCyc, so a group may be only a fragment of its pathway.

1. L-aspartate:NAD+ oxidoreductase (deaminating) (rxn05119_c0), EC 1.4.1.21
   NAD + L-Aspartate => NADH + 2 H+ + Iminoaspartate  (cytosol)
   Genes: HMPREF0389_RS05895

2. glycerone phosphate:iminosuccinate alkyltransferase (cyclizing) (rxn02988_c0), EC 2.5.1.72
   Glycerone-phosphate + Iminoaspartate => 2 H2O + Phosphate + Quinolinate  (cytosol)
   Genes: nadA [HMPREF0389_RS05905]

3. Nicotinate-nucleotide:pyrophosphate phosphoribosyltransferase (carboxylating) (rxn02402_c0), EC 2.4.2.19
   H+ + PRPP + Quinolinate => CO2 + PPi + Nicotinate ribonucleotide  (cytosol)
   Genes: nadC [HMPREF0389_RS05900]

4. ATP:nicotinamide-nucleotide adenylyltransferase (rxn02155_c0), EC 2.7.7.1, 2.7.7.18
   ATP + Nicotinate ribonucleotide <=> PPi + Deamido-NAD  (cytosol)
   Genes: nadD [HMPREF0389_RS01455]

5. deamido-NAD+:ammonia ligase (AMP-forming) (rxn00138_c0), EC 6.3.1.5, 6.3.5.1
   ATP + NH3 + Deamido-NAD => NAD + PPi + AMP + 2 H+  (cytosol)
   Genes: nadE [HMPREF0389_RS07015]

6. Nicotinate D-ribonucleotide:diphosphate phosphoribosyltransferase (rxn01265_c0), EC 2.4.2.11
   PPi + Nicotinate ribonucleotide <=> PRPP + Niacin  (cytosol)
   Genes: HMPREF0389_RS02675

7. Nicotinate D-ribonucleoside:orthophosphate ribosyltransferase (rxn01647_c0), EC 2.4.2.1
   Phosphate + Nicotinate D-ribonucleoside <=> H+ + Niacin + Ribose 1-phosphate  (cytosol)
   Genes: HMPREF0389_RS06050 and HMPREF0389_RS07325

8. N-Ribosylnicotinamide:orthophosphate ribosyltransferase (rxn01646_c0), EC 2.4.2.1
   Phosphate + N-Ribosylnicotinamide <=> H+ + Nicotinamide + Ribose 1-phosphate  (cytosol)
   Genes: HMPREF0389_RS06050 and HMPREF0389_RS07325

9. Nicotinamide amidohydrolase (rxn00938_c0), EC 3.5.1.19, 3.5.1.4
   H2O + Nicotinamide => NH3 + Niacin  (cytosol)
   Genes: HMPREF0389_RS05735

10. L-aspartate:NADP+ oxidoreductase (deaminating) (rxn05117_c0), EC 1.4.1.21
   NADP + L-Aspartate => NADPH + 2 H+ + Iminoaspartate  (cytosol)
   Genes: HMPREF0389_RS05895

11. ATP:NAD+ 2'-phosphotransferase (rxn00077_c0), EC 2.7.1.23
   ATP + NAD <=> NADP + ADP + H+  (cytosol)
   Genes: HMPREF0389_RS03015

Genes: nadA, HMPREF0389_RS05895, nadC, HMPREF0389_RS05735, nadD, HMPREF0389_RS06050, HMPREF0389_RS07325, HMPREF0389_RS02675, HMPREF0389_RS03015, nadE